GCA_006742065.1 (dienerlab/2026_strain_course): gluconeogenesis I
Organism: an organism or community that the file does not name
21 reactions and 15 genes.

1. (S)-malate:NAD+ oxidoreductase (decarboxylating) (rxn00159_c0), EC 1.1.1.38
   NAD + L-Malate → CO2 + Pyruvate + NADH  (cytosol)
   Genes: AP019716_1_3501
   KEGG R00214; MetaNetX MNXR101446

2. ATP:pyruvate,water phosphotransferase (rxn00147_c0), EC 2.7.9.2
   H2O + Pyruvate + ATP → Phosphate + 3 H+ + AMP + Phosphoenolpyruvate  (cytosol)
   KEGG R00199; MetaNetX MNXR103140

3. 2-phospho-D-glycerate hydro-lyase (phosphoenolpyruvate-forming) (rxn00459_c0), EC 4.2.1.11
   2-Phospho-D-glycerate ⇌ H2O + Phosphoenolpyruvate  (cytosol)
   Genes: AP019716_1_544 or AP019717_1_409
   KEGG R00658; MetaNetX MNXR97932

4. (S)-Malate:NADP+ oxidoreductase(oxaloacetate-decarboxylating) (rxn00161_c0), EC 1.1.1.40
   NADP + L-Malate → CO2 + Pyruvate + NADPH  (cytosol)
   Genes: AP019716_1_3501
   KEGG R00216; MetaNetX MNXR101443

5. oxaloacetate carboxy-lyase (pyruvate-forming) (rxn00162_c0), EC 1.1.1.40
   H+ + Oxaloacetate → CO2 + Pyruvate  (cytosol)
   Genes: AP019716_1_1164 or AP019716_1_3394 or AP019716_1_3501
   KEGG R00217; MetaNetX MNXR102097

6. D-Fructose-1,6-bisphosphate 1-phosphohydrolase (rxn00549_c0), EC 3.1.3.11
   H2O + D-fructose-1,6-bisphosphate → Phosphate + D-fructose-6-phosphate  (cytosol)
   Genes: AP019716_1_2961
   KEGG R00762; MetaNetX MNXR106670

7. D-glucose-6-phosphate aldose-ketose-isomerase (rxn00558_c0), EC 5.3.1.9
   D-glucose-6-phosphate ⇌ D-fructose-6-phosphate  (cytosol)
   Genes: AP019716_1_335 or AP019716_1_3446
   KEGG R00771; MetaNetX MNXR106678

8. beta-D-Glucose 6-phosphate ketol-isomerase (rxn02380_c0), EC 5.3.1.9
   beta-D-Glucose 6-phosphate ⇌ D-fructose-6-phosphate  (cytosol)
   Genes: AP019716_1_335 or AP019716_1_3446

9. D-fructose-1,6-bisphosphate D-glyceraldehyde-3-phosphate-lyase (glycerone-phosphate-forming) (rxn00786_c0), EC 4.1.2.13
   D-fructose-1,6-bisphosphate ⇌ Glycerone-phosphate + Glyceraldehyde3-phosphate  (cytosol)
   Genes: AP019716_1_1801 or AP019716_1_266 or AP019716_1_366
   KEGG R01068; MetaNetX MNXR99459

10. D-glyceraldehyde-3-phosphate aldose-ketose-isomerase (rxn00747_c0), EC 5.3.1.1
   Glyceraldehyde3-phosphate ⇌ Glycerone-phosphate  (cytosol)
   Genes: AP019716_1_540
   KEGG R01015; MetaNetX MNXR104918

11. Sedoheptulose 1,7-bisphosphate D-glyceraldehyde-3-phosphate-lyase (rxn01334_c0), EC 4.1.2.13
   Sedoheptulose 1,7-bisphosphate ⇌ Glycerone-phosphate + D-Erythrose4-phosphate  (cytosol)
   Genes: AP019716_1_1801 or AP019716_1_266 or AP019716_1_366
   KEGG R01829; MetaNetX MNXR99461

12. D-Fructose 1-phosphate D-glyceraldehyde-3-phosphate-lyase (rxn01870_c0), EC 4.1.2.13
   D-fructose-1-phosphate ⇌ Glycerone-phosphate + D-Glyceraldehyde  (cytosol)
   Genes: AP019716_1_1801 or AP019716_1_266 or AP019716_1_366
   KEGG R02568; MetaNetX MNXR99460

13. beta-D-fructose-1,6-bisphosphate D-glyceraldehyde-3-phosphate-lyase (glycerone-phosphate-forming) (rxn15116_c0), EC 4.1.2.13
   1,6-di-O-phosphonato-beta-D-fructofuranose ⇌ Glycerone-phosphate + Glyceraldehyde3-phosphate  (cytosol)
   Genes: AP019716_1_1801 or AP019716_1_266 or AP019716_1_366

14. D-Glyceraldehyde-3-phosphate:NAD+ oxidoreductase(phosphorylating) (rxn00781_c0), EC 1.2.1.12
   Phosphate + NAD + Glyceraldehyde3-phosphate ⇌ H+ + NADH + 1,3-Bisphospho-D-glycerate  (cytosol)
   Genes: AP019716_1_538
   KEGG R01061; MetaNetX MNXR100040

15. ATP:3-phospho-D-glycerate 1-phosphotransferase (rxn01100_c0), EC 2.7.2.3
   ATP + 3-Phosphoglycerate ⇌ ADP + 1,3-Bisphospho-D-glycerate  (cytosol)
   Genes: AP019716_1_539
   KEGG R01512; MetaNetX MNXR102538

16. 2-Phospho-D-glycerate 2,3-phosphomutase (rxn01106_c0), EC 5.4.2.12
   2-Phospho-D-glycerate ⇌ 3-Phosphoglycerate  (cytosol)
   Genes: AP019716_1_541
   KEGG R01518; MetaNetX MNXR102547

17. alpha-D-Glucose 6-phosphate ketol-isomerase (rxn01977_c0), EC 5.3.1.9
   D-glucose-6-phosphate ⇌ beta-D-Glucose 6-phosphate  (cytosol)
   Genes: AP019716_1_335 or AP019716_1_3446

18. 3-Phospho-D-erythronate hydro-lyase (rxn02936_c0), EC 4.2.1.11
   3-Phospho-D-erythronate ⇌ H2O + Phosphoenol-4-deoxy-3-tetrulosonate  (cytosol)
   Genes: AP019716_1_544 or AP019717_1_409
   KEGG R04206; MetaNetX MNXR108733

19. alpha-D-Glucose 6-phosphate ketol-isomerase (rxn15364_c0), EC 5.3.1.9
   6-O-phosphonato-alpha-D-glucopyranose ⇌ 6-O-phosphonato-beta-D-fructofuranose  (cytosol)
   Genes: AP019716_1_335 or AP019716_1_3446

20. beta-D-Fructose 1,6-bisphosphate 1-phosphohydrolase (rxn15494_c0), EC 3.1.3.11
   H2O + 1,6-di-O-phosphonato-beta-D-fructofuranose → Phosphate + 6-O-phosphonato-beta-D-fructofuranose  (cytosol)
   Genes: AP019716_1_2961

21. Fructose-bisphosphatase (rxn33589_c0), EC 3.1.3.11
   H2O + 1,6-di-O-phosphonato-beta-D-fructofuranose → Phosphate + D-fructose-6-phosphate  (cytosol)
   Genes: AP019716_1_2961

Genes: AP019716_1_3501, AP019716_1_1164, AP019716_1_3394, AP019716_1_544, AP019717_1_409, AP019716_1_2961, AP019716_1_335, AP019716_1_3446, AP019716_1_540, AP019716_1_538, AP019716_1_1801, AP019716_1_266, AP019716_1_366, AP019716_1_539, AP019716_1_541